AGORA2 Salmonella enterica subsp enterica serovar Agona str 60 O 08: Drug metabolism
Organism: Salmonella enterica subsp enterica serovar Agona str 60 O 08
11 reactions and 2 genes.

- 5-Aminosalicylic Acid (Mesalamine) + Acetyl-CoA → N-Acetyl-5-Aminosalicylic Acid + CoA in the cytosol. 5-aminosalicylic acid acetylation, encoded by 1265664.3.1966_48.peg.
- Chloramphenicol [periplasm] + H+ [cytosol] + NADPH [cytosol] ⇌ H2O [cytosol] + NADP+ [cytosol] + Nitrosochloramphenicol [periplasm]. Chloramphenicol Microbiota nitroreduction, periplasmatic, no gene assigned.
- 4 H+ [cytosol] + 0.5 O2 [cytosol] + Ubiquinol-8 [cytosol] → H2O [cytosol] + 4 H+ [periplasm] + Ubiquinone-8 [cytosol]. Cytochrome Cbb3 oxidase (Ubiquinol), periplasmatic, no gene assigned.
- Clonazepam [periplasm] + 3 H+ [cytosol] + 3 NADPH [cytosol] ⇌ 7-Aminoclonazepam [periplasm] + 2 H2O [cytosol] + 3 NADP+ [cytosol]. Clonazepam Microbiota nitroreduction, periplasmatic, no gene assigned.
- 5-Fluorocytosine + H2O + H+ → 5-Fluorouracil + Ammonium in the cytosol. Cytosine Deaminase (5-Fluorocytosine), encoded by 1265664.3.1700.peg.
- ATP [cytosol] + H2O [cytosol] + potassium [periplasm] → ADP [cytosol] + H+ [periplasm] + potassium [cytosol] + phosphate [cytosol]. H+/K+ Gastric/Non-Gastric P-ATPase And ABC ATPase, periplasmatic (EC 3.6.3.10, 3.6.3.12), no gene assigned.
- Acetyl-CoA + Isoniazid ⇌ N-Acetylisoniazid + CoA in the cytosol. 5-aminosalicylic acid acetylation, encoded by 1265664.3.1966_48.peg.
- 3 H+ [periplasm] + 3 NADPH [cytosol] + Nitrazepam, Benzalin, Neozepam [periplasm] ⇌ 7-Amino Nitrozepam [periplasm] + 2 H2O [periplasm] + 3 NADP+ [cytosol]. Nitrazepam Microbiota nitroreduction, periplasmatic, no gene assigned.
- 2-Demethylmenaquinol 8 [cytosol] + selenate [periplasm] → 2-Demethylmenaquinone 8 [cytosol] + H2O [periplasm] + selenite [periplasm]. Selenate reductase (2-demethylmenaquinone), periplasmatic, no gene assigned.
- Menaquinol 8 [cytosol] + selenate [periplasm] → H2O [periplasm] + Menaquinone 8 [cytosol] + selenite [periplasm]. Selenate reductase (Menaquinol), periplasmatic, no gene assigned.
- 2 H+ [periplasm] + NADH [cytosol] + NADP+ [cytosol] → 2 H+ [cytosol] + NAD+ [cytosol] + NADPH [cytosol]. NAD(P) transhydrogenase, periplasmatic (EC 1.6.1.1), no gene assigned.

Genes: 1265664.3.1966_48.peg, 1265664.3.1700.peg